Vibrio parahaemolyticus RIMD 2210633 SEED model (ModelSEED/ProjectNotebooks): Glutamine, Glutamate, Aspartate and Asparagine Biosynthesis
Organism: Vibrio parahaemolyticus RIMD 2210633
9 reactions and 12 genes.

1. L-Glutamine amidohydrolase (rxn00189), EC 3.5.1.2
   H2O + L-Glutamine → NH3 + L-Glutamate  (cytosol)
   Genes: peg.2623

2. L-Glutamate:ammonia ligase (ADP-forming) (rxn00187), EC 6.3.1.2
   ATP + NH3 + L-Glutamate → ADP + Phosphate + L-Glutamine + H+  (cytosol)
   Genes: peg.121

3. L-aspartate:L-glutamine amido-ligase (AMP-forming) (rxn00416), EC 6.3.5.4
   H2O + ATP + L-Aspartate + L-Glutamine → PPi + AMP + L-Glutamate + L-Asparagine  (cytosol)
   Genes: peg.826

4. L-Glutamate racemase (rxn00193), EC 5.1.1.3
   L-Glutamate ⇌ D-Glutamate  (cytosol)
   Genes: peg.2936

5. L-Glutamate:NAD+ oxidoreductase (deaminating) (rxn00182), EC 1.4.1.2
   H2O + NAD + L-Glutamate ⇌ NADH + NH3 + 2-Oxoglutarate + H+  (cytosol)
   Genes: peg.1602

6. L-Aspartate:2-oxoglutarate aminotransferase (rxn00260), EC 2.6.1.1
   2-Oxoglutarate + L-Aspartate ⇌ L-Glutamate + Oxaloacetate  (cytosol)
   Genes: (peg.1900) or (peg.3479) or (peg.4016)

7. L-Glutamate:NADP+ oxidoreductase (transaminating) (rxn00085), EC 1.4.1.13
   NADP + 2 L-Glutamate ⇌ NADPH + 2-Oxoglutarate + L-Glutamine + H+  (cytosol)
   Genes: peg.4918

8. L-Asparagine amidohydrolase (rxn00342), EC 3.5.1.1
   H2O + L-Asparagine → NH3 + L-Aspartate  (cytosol)
   Genes: (peg.2153) or (peg.3454)

9. L-Aspartate ammonia-lyase (rxn00347), EC 3.5.1.38
   L-Aspartate ⇌ NH3 + Fumarate  (cytosol)
   Genes: peg.2863